Pyruvate metabolism in Limosilactobacillus fermentum IFO 3956
Subsystem of Lactobacillus fermentum IFO 3956 (Tjmoutinho/Lactobacillus), a genome-scale metabolic model of Limosilactobacillus fermentum IFO 3956. It holds 6 reactions and 11 genes.
The model file names no subsystems; reactions are grouped by the subsystem or pathway that their identifiers have in BiGG, VMH, KEGG or MetaCyc, so a group may be only a fragment of its pathway.

1. (R)-Lactate:ferricytochrome-c 2-oxidoreductase, EC 1.1.2.4
   2 Cytochrome c3+ + D-Lactate ⇌ Pyruvate + 2 H+ + 2 Cytochrome c2+  (cytosol)
   Genes: 334390_._5_._peg_._1219 or 334390_._5_._peg_._1948 or 334390_._5_._peg_._30 or 334390_._5_._peg_._678

2. (R)-Lactate:NAD+ oxidoreductase, EC 1.1.1.28
   NAD + D-Lactate ⇌ NADH + Pyruvate + H+  (cytosol)
   Genes: (334390_._5_._peg_._1219 or 334390_._5_._peg_._1948 or 334390_._5_._peg_._30 or 334390_._5_._peg_._678) or (334390_._5_._peg_._1219 or 334390_._5_._peg_._1948 or 334390_._5_._peg_._30 or 334390_._5_._peg_._678)

3. (S)-Lactate:ferricytochrome-c 2-oxidoreductase, EC 1.1.2.3
   2 Cytochrome c3+ + L-Lactate ⇌ Pyruvate + 2 H+ + 2 Cytochrome c2+  (cytosol)
   Genes: 334390_._5_._peg_._263 or 334390_._5_._peg_._381 or 334390_._5_._peg_._636 or 334390_._5_._peg_._888

4. oxaloacetate carboxy-lyase (pyruvate-forming), EC 1.1.1.38, 1.1.1.40, 4.1.1.112
   Oxaloacetate + H+ → CO2 + Pyruvate  (cytosol)
   Genes: 334390_._5_._peg_._1317

5. diphosphate:acetate phosphotransferase, EC 2.7.2.12
   PPi + Acetate ⇌ Phosphate + Acetylphosphate  (cytosol)
   Genes: 334390_._5_._peg_._330

6. (S)-lactate acetaldehyde-lyase (formate-forming), EC 4.1.2.36
   L-Lactate ⇌ Formate + Acetaldehyde  (cytosol)
   Genes: 334390_._5_._peg_._1918